# Steroid degradation - Aquimarina sp. AD1
KEGG pathway aqa00984
Organism: Aquimarina sp. AD1 (Prokaryotes > Bacteria > Bacteroidota > Aquimarina)
Genes are placed on KEGG's reference pathway by orthology. The organism may not use every step.
Class: Metabolism > Xenobiotics biodegradation and metabolism

[Reactions]
* Cholesterol => Cholest-4-en-3-one. Cholesterol + Oxygen <=> Cholest-4-en-3-one + Hydrogen peroxide (R01459, EC 1.1.3.6). Catalysed by cholesterol oxidase: D1815_08570.
* 3-[(3aS,4S,5R,7aS)-5-Hydroxy-7a-methyl-1-oxooctahydro-1H-inden-4-yl]-3-oxopropanoyl-CoA => Acetyl-CoA + (3aS,4S,5R,7aS)-5-Hydroxy-7a-methyl-1-oxooctahydro-1H-indene-4-carboxyl-CoA. 3-[(3aS,4S,5R,7aS)-5-Hydroxy-7a-methyl-1-oxooctahydro-1H-inden-4-yl]-3-oxopropanoyl-CoA + CoA <=> (3aS,4S,5R,7aS)-5-Hydroxy-7a-methyl-1-oxooctahydro-1H-indene-4-carboxyl-CoA + Acetyl-CoA (R13479, EC 2.3.1.16). Catalysed by acetyl-CoA acyltransferase: D1815_00730.
* 9-Carboxy-6-methyl-3,7-dioxononanoyl-CoA => Acetyl-CoA + 7-Carboxy-4-methyl-5-oxoheptanoyl-CoA. 9-Carboxy-6-methyl-3,7-dioxononanoyl-CoA + CoA <=> 7-Carboxy-4-methyl-5-oxoheptanoyl-CoA + Acetyl-CoA (R13483, EC 2.3.1.16). Catalysed by acetyl-CoA acyltransferase: D1815_00730.
* 3,24-Dioxocholest-4-en-26-oyl-CoA => Propanoyl-CoA + 3-Oxochol-4-en-24-oyl-CoA. 3,24-Dioxocholest-4-en-26-oyl-CoA + CoA <=> 3-Oxochol-4-en-24-oyl-CoA + Propanoyl-CoA (R13467, EC 2.3.1.16). Catalysed by acetyl-CoA acyltransferase: D1815_00730.
* 3,22-Dioxochol-4-en-24-oyl-CoA => Acetyl-CoA + 3-Oxopregnene-20-carboxyl-CoA. 3,22-Dioxochol-4-en-24-oyl-CoA + CoA <=> 3-Oxopregnene-20-carboxyl-CoA + Acetyl-CoA (R13471, EC 2.3.1.16). Catalysed by acetyl-CoA acyltransferase: D1815_00730.
